Exchange/demand reaction in Enterococcus faecium E980
Subsystem of AGORA2 Enterococcus faecium E980, a genome-scale metabolic model of Enterococcus faecium E980, version 2.01. It holds 165 reactions and 132 genes.

- ATP + H2O => ADP + H+ + phosphate in the cytosol. Demand for ATP, Cytosolic, no gene assigned.
- => DNA replication in the cytosol. DNA replication, encoded by EFME980_RS06435 and EFME980_RS11200 and (WP_002290218.1 or EFME980_RS04395) and EFME980_RS11470 and (WP_002293127.1 or EFME980_RS15475) and (EFME980_RS04160 or WP_002290141.1) and (ssb or WP_002290538.1 or EFME980_RS17140 or WP_002290316.1 or EFME980_RS06665 or WP_002293532.1 or EFME980_RS15485 or EFME980_RS04665) and (gyrB or EFME980_RS15470) and EFME980_RS15150 and EFME980_RS04205 and unknown gene and EFME980_RS12385 and (EFME980_RS05885 or EFME980_RS16090 or EFME980_RS08175) and EFME980_RS11465 and EFME980_RS04440 and EFME980_RS15450 and EFME980_RS11825 and EFME980_RS12360 and unknown gene and (WP_033607403.1 or EFME980_RS04200) and EFME980_RS04270 and EFME980_RS15455 and EFME980_RS04445.
- => Protein biosynthesis in the cytosol. Protein biosynthesis, encoded by EFME980_RS14825 and EFME980_RS06260 and EFME980_RS14820 and EFME980_RS06280 and EFME980_RS06560 and unknown gene and EFME980_RS10085 and EFME980_RS12515 and EFME980_RS10405 and EFME980_RS06275 and EFME980_RS15310 and EFME980_RS12505 and EFME980_RS06215 and EFME980_RS06200 and (EFME980_RS07980 or WP_016629107.1) and EFME980_RS15445 and EFME980_RS15500 and EFME980_RS06265 and EFME980_RS16545 and EFME980_RS06230 and EFME980_RS06225 and (EFME980_RS16740 or EFME980_RS06270) and EFME980_RS15700 and EFME980_RS10455 and EFME980_RS10450 and EFME980_RS17280 and EFME980_RS04745 and EFME980_RS07745 and EFME980_RS13400 and EFME980_RS15320 and EFME980_RS04855 and EFME980_RS11450 and EFME980_RS15695 and EFME980_RS10095 and EFME980_RS16540 and EFME980_RS06250 and EFME980_RS06180 and EFME980_RS14830 and EFME980_RS12095 and EFME980_RS06205 and EFME980_RS10625 and EFME980_RS04565 and EFME980_RS06335 and EFME980_RS06300 and EFME980_RS06320 and EFME980_RS05945 and EFME980_RS06285 and EFME980_RS10090 and EFME980_RS08005 and EFME980_RS11460 and EFME980_RS15490 and EFME980_RS05410 and EFME980_RS11820 and EFME980_RS06365 and EFME980_RS06185 and EFME980_RS15480 and EFME980_RS11455 and EFME980_RS06240 and EFME980_RS06290 and EFME980_RS06220 and EFME980_RS09290 and EFME980_RS09295 and (EFME980_RS06075 or EFME980_RS10135) and EFME980_RS05925 and EFME980_RS16895 and EFME980_RS06245 and EFME980_RS06235 and EFME980_RS0103105 and EFME980_RS06295 and EFME980_RS04590 and EFME980_RS13930 and EFME980_RS08200 and EFME980_RS10885 and (EFME980_RS15140 or WP_002293059.1) and EFME980_RS06325 and EFME980_RS06210 and EFME980_RS06255.
- => RNA transcription in the cytosol. RNA transcription, encoded by (WP_002293120.1 or EFME980_RS15440) and (rnc or E6A31_RS12735 or EFME980_RS06430) and EFME980_RS15665 and unknown gene and EFME980_RS06925 and EFME980_RS04300 and EFME980_RS06330 and (WP_002290142.1 or EFME980_RS04165) and EFME980_RS06920 and EFME980_RS05875 and (EFME980_RS15660 or EFME980_RS15380 or EFME980_RS04945) and unknown gene and EFME980_RS04585.
Boundary reactions, cytosol, leaves the system: 2-(Hydroxymethyl)phenol; 4-Hydroxy-benzyl alcohol; 5-deoxyribose; Hydroquinone; Sodium; teichuronic acid (GlcA + GalNac, 45 repeating unit).
Boundary reactions, cytosol, both ways: 4,5-dihydroxy-2,3-pentanedione; Produced biomass; Peptidoglycan polymer (n-1 subunits).
Boundary reactions, extracellular space, both ways: 1,2-Diacyl-sn-glycerol (dioctadecanoyl, n-C18:0); 1,5-Diaminopentane; 2-Oxobutanoate; L-dopa; 4-Aminobutanoate; 4-Amino-5-hydroxymethyl-2-methylpyrimidine; 7-Aminoclonazepam; chenodeoxycholate; Acetate; Acetaldehyde; N-acetyl-D-glucosamine; (R)-Acetoin; Adenosine; D-alanine; L-alanine; L-alanyl-L-aspartate; L-alanyl-L-glutamine; L-alanyl-L-glutamate; L-alanylglycine; L-alanyl-L-histidine; L-alanyl-L-leucine; L-alanyl-L-threonine; 7-Amino Nitrozepam; L-arabinose; Arabinotriose; Arbutin; L-arginine; Arsenobetaine; Biotin; calcium(2+); Cadmium; cellobiose; L-cysteinylglycine; Chloramphenicol; Choline; Cholate; Choline sulfate; Chloride; Carbon dioxide; Co2+; L-Carnitine; crotonobetaine; Cu2+; Clonazepam; deoxycholic acid; Dextrin; Gemcitabine; 2,2-Difluorodeoxyuridine; glycochenodeoxycholate; Dopamine; 2-deoxy-D-ribose; Ethanol; Fe2+; Fe3+; Ferrichrome; Folate; Formate; D-Fructose; D-Galactose; galactitol; D-Glucosamine; gamma-butyrobetaine; glycocholate; D-glucose; L-glutamine; L-glutamate; Glycine; Glycyl-L-asparagine; Glycyl-L-aspartate; glycine betaine; Glycerol; Gly-Cys; Glycyl-L-glutamine; Glycyl-L-glutamate; Glycylleucine; Glycyl-L-methionine; Glycylphenylalanine; Glycylproline; Glycyl-L-tyrosine; proton; Water; Hg2+; L-histidine; Hypoxanthine; L-isoleucine; potassium; Kestose (2 fru, 1 glc inulin-type fructo-oligosaccharide); Kestopentaose (4 fru, 1 glc inulin-type fructo-oligosaccharide); Kestotetraose (3 fru, 1 glc inulin-type fructo-oligosaccharide); D-lactate; L-lactate; Lactulose; Lactose; L-leucine; L-lysine; Maltose; Maltohexaose; maltotriose; D-Mannose; mannotriose (beta-1,4); D-Methionine; L-methionine; L-methionyl-L-alanine; L-methionine-R-sulfoxide; L-Methionine Sulfoxide; magnesium; Mn2+; D-Mannitol; Menaquinone 7; Menaquinone 8; Sodium; Nicotinate; Nitrosochloramphenicol; Ammonium; Nitrite; Nitrazepam, Benzalin, Neozepam; O2; Ornithine; Lead; Protoheme; hydrogenphosphate; (R)-Pantothenate; L-proline; Putrescine; Ubiquinone-8; D-ribose; Riboflavin; Salicin; D-glucitol; D-serine; L-serine; Siroheme; sulfate; Spermidine; Stachyose; Succinate; Sucrose; Taurine; taurocholate; taurochenodeoxycholate; Taurodeoxycholic acid; Thiamin; L-threonine; Trehalose; L-tryptophan; Tyramine; L-tyrosine; uracil; L-valine; Xanthine.
Boundary reactions, extracellular space, both ways: aldehydo-D-xylose; Zinc.

Genes: EFME980_RS06435, EFME980_RS11200, WP_002290218.1, EFME980_RS04395, EFME980_RS11470, WP_002293127.1, EFME980_RS15475, EFME980_RS04160, WP_002290141.1, ssb, WP_002290538.1, EFME980_RS17140, WP_002290316.1, EFME980_RS06665, WP_002293532.1, EFME980_RS15485, EFME980_RS04665, gyrB, EFME980_RS15470, EFME980_RS15150, EFME980_RS04205, EFME980_RS12385, EFME980_RS05885, EFME980_RS16090, EFME980_RS08175, EFME980_RS11465, EFME980_RS04440, EFME980_RS15450, EFME980_RS11825, EFME980_RS12360, WP_033607403.1, EFME980_RS04200, EFME980_RS04270, EFME980_RS15455, EFME980_RS04445, EFME980_RS14825, EFME980_RS06260, EFME980_RS14820, EFME980_RS06280, EFME980_RS06560, EFME980_RS10085, EFME980_RS12515, EFME980_RS10405, EFME980_RS06275, EFME980_RS15310, EFME980_RS12505, EFME980_RS06215, EFME980_RS06200, EFME980_RS07980, WP_016629107.1, EFME980_RS15445, EFME980_RS15500, EFME980_RS06265, EFME980_RS16545, EFME980_RS06230, EFME980_RS06225, EFME980_RS16740, EFME980_RS06270, EFME980_RS15700, EFME980_RS10455, EFME980_RS10450, EFME980_RS17280, EFME980_RS04745, EFME980_RS07745, EFME980_RS13400, EFME980_RS15320, EFME980_RS04855, EFME980_RS11450, EFME980_RS15695, EFME980_RS10095, EFME980_RS16540, EFME980_RS06250, EFME980_RS06180, EFME980_RS14830, EFME980_RS12095, EFME980_RS06205, EFME980_RS10625, EFME980_RS04565, EFME980_RS06335, EFME980_RS06300, EFME980_RS06320, EFME980_RS05945, EFME980_RS06285, EFME980_RS10090, EFME980_RS08005, EFME980_RS11460, EFME980_RS15490, EFME980_RS05410, EFME980_RS11820, EFME980_RS06365, EFME980_RS06185, EFME980_RS15480, EFME980_RS11455, EFME980_RS06240, EFME980_RS06290, EFME980_RS06220, EFME980_RS09290, EFME980_RS09295, EFME980_RS06075, EFME980_RS10135, EFME980_RS05925, EFME980_RS16895, EFME980_RS06245, EFME980_RS06235, EFME980_RS0103105, EFME980_RS06295, EFME980_RS04590, EFME980_RS13930, EFME980_RS08200, EFME980_RS10885, EFME980_RS15140, WP_002293059.1, EFME980_RS06325, EFME980_RS06210, EFME980_RS06255, WP_002293120.1, EFME980_RS15440, rnc, E6A31_RS12735, EFME980_RS06430, EFME980_RS15665, EFME980_RS06925, EFME980_RS04300, EFME980_RS06330, WP_002290142.1, EFME980_RS04165, EFME980_RS06920, EFME980_RS05875, EFME980_RS15660, EFME980_RS15380, EFME980_RS04945, EFME980_RS04585